One subsystem of Gut microbiome atlas model msp_0974c, a genome-scale metabolic model of Gemella sanguinis (metagenomic species pangenome msp_0974c): 8 reactions.
The model file names no subsystems; reactions are grouped by the subsystem or pathway that their identifiers have in BiGG, VMH, KEGG or MetaCyc, so a group may be only a fragment of its pathway.

- 4-Carboxy-4-hydroxy-2-oxoadipate → Pyruvate + Oxaloacetate in the cytosol. 4-Hydroxy-4-carboxymethyl-2-oxoglutarate pyruvate-lyase (EC 4.1.3.17), no gene assigned.
- 2 Pyruvate → Parapyruvate in the cytosol. 4-Hydroxy-4-methyl-2-oxoglutarate pyruvate-lyase (EC 4.1.3.17), no gene assigned.
- O2 + Catechol → H+ + 2-Hydroxymuconic semialdehyde in the cytosol. Catechol:oxygen 2,3-oxidoreductase(decyclizing) (EC 1.13.11.2), no gene assigned.
- NADPH + O2 + 2 H+ + 4-Hydroxybenzoate → H2O + NADP + CO2 + Quinol in the cytosol. 4-hydroxybenzoate,NADPH:oxygen oxidoreductase (1-hydroxylating, (EC 1.14.13.64), no gene assigned.
- H+ + Glutaconyl-1-CoA → CO2 + Crotonyl-CoA in the cytosol. Glutaconyl-1-CoA carboxy-lyase (EC 4.1.1.70), no gene assigned.
- H+ + 4-Carboxymuconolactone ⇌ CO2 + 3-oxoadipate-enol-lactone in the cytosol. 4-Carboxymuconolactone carboxy-lyase (EC 4.1.1.44), no gene assigned.
- H2O + 3-oxoadipate-enol-lactone → H+ + 3-Oxoadipate in the cytosol. 4-Carboxymethylbut-3-en-4-olide enol-lactonohydrolase (EC 3.1.1.24), no gene assigned.
- H2O + O2 + 3-Sulfocatechol → 2 H+ + Sulfite + 2-Hydroxymuconate in the cytosol. 2,3-dihydroxybenzenesulfonate 2,3-dioxygenase (EC 1.13.11.2), no gene assigned.

Subsystem: Benzoate degradation